One subsystem of KBase model GCF_001693385.1, a genome-scale metabolic model of Bradyrhizobium icense: 37 reactions and 60 genes.
The model file names no subsystems; reactions are grouped by the subsystem or pathway that their identifiers have in BiGG, VMH, KEGG or MetaCyc, so a group may be only a fragment of its pathway.

- NADPH + 2 H+ + But-2-enoyl-[acyl-carrier protein] -> NADP + Butyryl-ACP in the cytosol. Butyryl-[acyl-carrier protein]:malonyl-CoA C-acyltransferase(decarboxylating, oxoacyl- and enoyl-reducing and thioester-hydrolysing) (EC 1.3.1.10), encoded by LMTR13_RS11110 and LMTR13_RS35065.
- Butyryl-ACP + Malonyl-acyl-carrierprotein- -> CO2 + 3-Oxohexanoyl-[acp] + ACP in the cytosol. butyryl-[acyl-carrier protein]:malonyl-[acyl-carrier-protein] C-acyltransferase (decarboxylating) (EC 2.3.1.179, 2.3.1.180, 2.3.1.41), encoded by (LMTR13_RS22675 and LMTR13_RS30265 and LMTR13_RS26180 and LMTR13_RS08980 and LMTR13_RS18385 and LMTR13_RS15020) or LMTR13_RS00730.
- NADP + D-3-Hydroxyhexanoyl-[acp] <-> NADPH + 3-Oxohexanoyl-[acp] in the cytosol. (3R)-3-Hydroxyhexanoyl-[acyl-carrier-protein]:NADP+ oxidoreductase (EC 1.1.1.100, 2.3.1.85, 2.3.1.86), encoded by LMTR13_RS28730 and LMTR13_RS02345 and LMTR13_RS21965 and LMTR13_RS26415 and LMTR13_RS32245 and LMTR13_RS22685 and LMTR13_RS10070 and LMTR13_RS13355 and LMTR13_RS33560 and LMTR13_RS05280 and LMTR13_RS22965 and LMTR13_RS24545 and LMTR13_RS23040 and LMTR13_RS29690 and LMTR13_RS32325.
- CoA + H+ + hexadecanoyl-acp <-> Palmitoyl-CoA + ACP in the cytosol. [Acyl-carrier-protein] acetyltransferase, encoded by LMTR13_RS22690.
- H+ + Malonyl-CoA + ACP <-> CoA + Malonyl-acyl-carrierprotein- in the cytosol. Malonyl-CoA:[acyl-carrier-protein] S-malonyltransferase (EC 2.3.1.39, 2.3.1.85, 2.3.1.86), encoded by LMTR13_RS22690.
- H+ + Hexanoyl-ACP + Malonyl-acyl-carrierprotein- -> CO2 + 3-oxooctanoyl-acp + ACP in the cytosol. hexanoyl-[acyl-carrier protein]:malonyl-[acyl-carrier-protein] C-acyltransferase (decarboxylating) (EC 2.3.1.179, 2.3.1.180, 2.3.1.41), encoded by (LMTR13_RS22675 and LMTR13_RS30265 and LMTR13_RS26180 and LMTR13_RS08980 and LMTR13_RS18385 and LMTR13_RS15020) or LMTR13_RS00730.
- NADP + (R)-3-Hydroxyoctanoyl-[acyl-carrier protein] <-> NADPH + H+ + 3-oxooctanoyl-acp in the cytosol. (3R)-3-Hydroxyoctanoyl-[acyl-carrier-protein]:NADP+ oxidoreductase (EC 1.1.1.100, 2.3.1.85, 2.3.1.86), encoded by LMTR13_RS28730 and LMTR13_RS02345 and LMTR13_RS26415 and LMTR13_RS21965 and LMTR13_RS32245 and LMTR13_RS22685 and LMTR13_RS10070 and LMTR13_RS13355 and LMTR13_RS33560 and LMTR13_RS22965 and LMTR13_RS05280 and LMTR13_RS24545 and LMTR13_RS23040 and LMTR13_RS29690 and LMTR13_RS32325.
- Acetyl-CoA + ACP <-> CoA + Acetyl-ACP in the cytosol. acetyl-CoA:[acyl-carrier-protein] S-acetyltransferase (EC 2.3.1.179, 2.3.1.180, 2.3.1.38), encoded by LMTR13_RS22675 and LMTR13_RS30265 and LMTR13_RS26180 and LMTR13_RS08980 and LMTR13_RS18385 and LMTR13_RS15020.
- Malonyl-acyl-carrierprotein- + Acetyl-ACP -> CO2 + Acetoacetyl-ACP + ACP in the cytosol. Acyl-[acyl-carrier-protein]:malonyl-[acyl-carrier-protein] C-acyltransferase (decarboxylating) (EC 2.3.1.179, 2.3.1.180, 2.3.1.41), encoded by (LMTR13_RS22675 and LMTR13_RS30265 and LMTR13_RS26180 and LMTR13_RS08980 and LMTR13_RS18385 and LMTR13_RS15020) or LMTR13_RS00730.
- NADP + (R)-3-Hydroxybutanoyl-[acyl-carrier protein] <-> NADPH + Acetoacetyl-ACP in the cytosol. (3R)-3-Hydroxybutanoyl-[acyl-carrier protein]:NADP+ oxidoreductase (EC 1.1.1.100, 2.3.1.85, 2.3.1.86), encoded by LMTR13_RS28730 and LMTR13_RS02345 and LMTR13_RS26415 and LMTR13_RS21965 and LMTR13_RS32245 and LMTR13_RS22685 and LMTR13_RS10070 and LMTR13_RS13355 and LMTR13_RS33560 and LMTR13_RS24545 and LMTR13_RS05280 and LMTR13_RS22965 and LMTR13_RS23040 and LMTR13_RS29690 and LMTR13_RS32325.
- H2O + 2 NADP + CO2 + Myristoyl-ACP + ACP -> 2 NADPH + 2 H+ + Dodecanoyl-ACP + Malonyl-acyl-carrierprotein- in the cytosol. fatty-acyl-ACP synthase (n-C14:0ACP), mitochondrial, no gene assigned.
- Dodecanoyl-ACP + Malonyl-acyl-carrierprotein- -> CO2 + 3-oxotetradecanoyl-acp + ACP in the cytosol. dodecanoyl-[acyl-carrier-protein]:malonyl-[acyl-carrier-protein] C-acyltransferase (decarboxylating) (EC 2.3.1.179, 2.3.1.180, 2.3.1.41), encoded by (LMTR13_RS22675 and LMTR13_RS30265 and LMTR13_RS26180 and LMTR13_RS08980 and LMTR13_RS18385 and LMTR13_RS15020) or LMTR13_RS00730.
- NADP + HMA <-> NADPH + 3-oxotetradecanoyl-acp in the cytosol. (3R)-3-Hydroxytetradecanoyl-[acyl-carrier-protein]:NADP+ oxidoreductase (EC 1.1.1.100, 2.3.1.85, 2.3.1.86), encoded by LMTR13_RS28730 and LMTR13_RS02345 and LMTR13_RS21965 and LMTR13_RS26415 and LMTR13_RS32245 and LMTR13_RS22685 and LMTR13_RS10070 and LMTR13_RS13355 and LMTR13_RS33560 and LMTR13_RS05280 and LMTR13_RS24545 and LMTR13_RS22965 and LMTR13_RS23040 and LMTR13_RS29690 and LMTR13_RS32325.
- Decanoyl-ACP + Malonyl-acyl-carrierprotein- -> CO2 + 3-oxododecanoyl-acp + ACP in the cytosol. Decanoyl-[acyl-carrier protein]:malonyl-[acyl-carrier-protein] C-acyltransferase (decarboxylating) (EC 2.3.1.179, 2.3.1.180, 2.3.1.41), encoded by (LMTR13_RS22675 and LMTR13_RS30265 and LMTR13_RS26180 and LMTR13_RS15020 and LMTR13_RS08980 and LMTR13_RS18385) or LMTR13_RS00730.
- NADP + D-3-Hydroxydodecanoyl-[acp] <-> NADPH + 3-oxododecanoyl-acp in the cytosol. (3R)-3-Hydroxydodecanoyl-[acyl-carrier-protein]:NADP+ oxidoreductase (EC 1.1.1.100, 2.3.1.85, 2.3.1.86), encoded by LMTR13_RS28730 and LMTR13_RS02345 and LMTR13_RS21965 and LMTR13_RS26415 and LMTR13_RS32245 and LMTR13_RS22685 and LMTR13_RS10070 and LMTR13_RS13355 and LMTR13_RS33560 and LMTR13_RS24545 and LMTR13_RS05280 and LMTR13_RS22965 and LMTR13_RS23040 and LMTR13_RS29690 and LMTR13_RS32325.
- Myristoyl-ACP + Malonyl-acyl-carrierprotein- -> CO2 + 3-oxohexadecanoyl-acp + ACP in the cytosol. Tetradecanoyl-[acyl-carrier protein]:malonyl-[acyl-carrier-protein] C-acyltransferase (decarboxylating) (EC 2.3.1.179, 2.3.1.180, 2.3.1.41), encoded by (LMTR13_RS22675 and LMTR13_RS30265 and LMTR13_RS26180 and LMTR13_RS15020 and LMTR13_RS08980 and LMTR13_RS18385) or LMTR13_RS00730.
- NADP + R-3-hydroxypalmitoyl-acyl-carrierprotein- <-> NADPH + 3-oxohexadecanoyl-acp in the cytosol. (3R)-3-Hydroxypalmitoyl-[acyl-carrier-protein]:NADP+ oxidoreductase (EC 1.1.1.100, 2.3.1.85, 2.3.1.86), encoded by LMTR13_RS28730 and LMTR13_RS02345 and LMTR13_RS21965 and LMTR13_RS26415 and LMTR13_RS32245 and LMTR13_RS22685 and LMTR13_RS10070 and LMTR13_RS13355 and LMTR13_RS33560 and LMTR13_RS05280 and LMTR13_RS22965 and LMTR13_RS24545 and LMTR13_RS23040 and LMTR13_RS29690 and LMTR13_RS32325.
- Octanoyl-ACP + Malonyl-acyl-carrierprotein- -> CO2 + 3-oxodecanoyl-acp + ACP in the cytosol. Octanoyl-[acyl-carrier protein]:malonyl-[acyl-carrier-protein] C-acyltransferase (decarboxylating) (EC 2.3.1.179, 2.3.1.180, 2.3.1.41), encoded by (LMTR13_RS22675 and LMTR13_RS30265 and LMTR13_RS26180 and LMTR13_RS15020 and LMTR13_RS08980 and LMTR13_RS18385) or LMTR13_RS00730.
- NADP + (R)-3-Hydroxydecanoyl-[acyl-carrier protein] <-> NADPH + H+ + 3-oxodecanoyl-acp in the cytosol. (3R)-3-Hydroxydecanoyl-[acyl-carrier-protein]:NADP+ oxidoreductase (EC 1.1.1.100, 2.3.1.85, 2.3.1.86), encoded by LMTR13_RS28730 and LMTR13_RS02345 and LMTR13_RS21965 and LMTR13_RS26415 and LMTR13_RS32245 and LMTR13_RS22685 and LMTR13_RS10070 and LMTR13_RS13355 and LMTR13_RS33560 and LMTR13_RS05280 and LMTR13_RS24545 and LMTR13_RS22965 and LMTR13_RS23040 and LMTR13_RS29690 and LMTR13_RS32325.
- ATP + H2CO3 + Holo-[carboxylase] <-> ADP + Phosphate + H+ + Carboxybiotin-carboxyl-carrier protein in the cytosol. biotin-carboxyl-carrier-protein:carbon-dioxide ligase (ADP-forming) (EC 6.3.4.14), encoded by LMTR13_RS21580 and LMTR13_RS21575 and LMTR13_RS36825.
- NADH + 2 H+ + (2E)-Dodecenoyl-[acp] -> NAD + Dodecanoyl-ACP in the cytosol. Dodecanoyl-[acyl-carrier protein]:malonyl-CoA C-acyltransferase(decarboxylating, oxoacyl- and enoyl-reducing) (EC 1.3.1.9, 2.3.1.86), encoded by LMTR13_RS30420 and LMTR13_RS14330.
- NADPH + 2 H+ + (2E)-Tetradecenoyl-[acp] -> NADP + Myristoyl-ACP in the cytosol. Tetradecanoyl-[acyl-carrier protein]:malonyl-CoA C-acyltransferase(decarboxylating, oxoacyl- and enoyl-reducing and thioester-hydrolysing) (EC 1.3.1.10, 2.3.1.85), encoded by LMTR13_RS11110 and LMTR13_RS35065.
- NADH + 2 H+ + (2E)-Decenoyl-[acp] -> NAD + Decanoyl-ACP in the cytosol. Decanoyl-[acyl-carrier protein]:malonyl-CoA C-acyltransferase(decarboxylating, oxoacyl- and enoyl-reducing) (EC 1.3.1.9, 2.3.1.86), encoded by LMTR13_RS30420 and LMTR13_RS14330.
- NADPH + 2 H+ + (2E)-Decenoyl-[acp] -> NADP + Decanoyl-ACP in the cytosol. Decanoyl-[acyl-carrier protein]:malonyl-CoA C-acyltransferase(decarboxylating, oxoacyl- and enoyl-reducing and thioester-hydrolysing) (EC 1.3.1.10, 2.3.1.85), encoded by LMTR13_RS11110 and LMTR13_RS35065.
- NADH + 2 H+ + But-2-enoyl-[acyl-carrier protein] -> NAD + Butyryl-ACP in the cytosol. Butyryl-[acyl-carrier protein]:malonyl-CoA C-acyltransferase(decarboxylating, oxoacyl- and enoyl-reducing) (EC 1.3.1.9, 2.3.1.86), encoded by LMTR13_RS30420 and LMTR13_RS14330.
- NADH + H+ + (2E)-Octadecenoyl-[acp] <-> NAD + Stearoyl-[acyl-carrier protein] in the cytosol. rxn07579 (EC 1.3.1.-, 1.3.1.9), encoded by LMTR13_RS30420 and LMTR13_RS14330.
- ATP + CoA + hexadecenoate -> PPi + AMP + Hexadecenoyl-CoA in the cytosol. fatty-acid--CoA ligase (hexadecenoate), peroxisomal, encoded by LMTR13_RS35415 and LMTR13_RS37970 and LMTR13_RS36835 and LMTR13_RS36795 and LMTR13_RS05395 and LMTR13_RS36875 and LMTR13_RS36480 and LMTR13_RS14885 and LMTR13_RS30880 and LMTR13_RS19530 and LMTR13_RS35660 and LMTR13_RS30210 and LMTR13_RS34780 and LMTR13_RS28520 and LMTR13_RS10080 and LMTR13_RS22870 and LMTR13_RS03525 and LMTR13_RS26110 and LMTR13_RS35025 and LMTR13_RS25360 and LMTR13_RS00910 and LMTR13_RS10870 and LMTR13_RS34725 and LMTR13_RS05400 and LMTR13_RS06570 and LMTR13_RS08260 and LMTR13_RS35860 and LMTR13_RS28535.
- NADPH + H+ + (2E)-Hexenoyl-[acp] -> NADP + Hexanoyl-ACP in the cytosol. Hexanoyl-[acyl-carrier protein]:oxoacyl- and enoyl-reducing and thioester-hydrolysing) (EC 1.3.1.10, 1.3.1.39, 2.3.1.85), encoded by LMTR13_RS11110 and LMTR13_RS35065.
- NADH + H+ + (2E)-Octenoyl-[acp] -> NAD + Octanoyl-ACP in the cytosol. Octanoyl-[acyl-carrier protein]:malonyl-CoA C-acyltransferase(decarboxylating, oxoacyl- and enoyl-reducing) (EC 1.3.1.9, 2.3.1.86), encoded by LMTR13_RS30420 and LMTR13_RS14330.
- ATP + CoA + Palmitate -> PPi + AMP + H+ + Palmitoyl-CoA in the cytosol. Palmitate:CoA ligase (AMP-forming) (EC 6.2.1.3), encoded by LMTR13_RS35415 and LMTR13_RS37970 and LMTR13_RS36835 and LMTR13_RS36795 and LMTR13_RS05395 and LMTR13_RS36875 and LMTR13_RS36480 and LMTR13_RS14885 and LMTR13_RS30880 and LMTR13_RS19530 and LMTR13_RS35660 and LMTR13_RS30210 and LMTR13_RS34780 and LMTR13_RS28520 and LMTR13_RS10080 and LMTR13_RS22870 and LMTR13_RS03525 and LMTR13_RS26110 and LMTR13_RS35025 and LMTR13_RS25360 and LMTR13_RS00910 and LMTR13_RS10870 and LMTR13_RS34725 and LMTR13_RS05400 and LMTR13_RS06570 and LMTR13_RS08260 and LMTR13_RS35860 and LMTR13_RS28535.
- NADPH + H+ + (2E)-Hexadecenoyl-[acp] -> NADP + hexadecanoyl-acp in the cytosol. Hexadecanoyl-[acyl-carrier protein:malonyl-CoA C-acyltransferase(decarboxylating, oxoacyl- and enoyl-reducing and thioester-hydrolysing) (EC 1.3.1.10, 2.3.1.85), encoded by LMTR13_RS11110 and LMTR13_RS35065.
- ATP + Acetyl-CoA + H2CO3 <-> ADP + Phosphate + H+ + Malonyl-CoA in the cytosol. Acetyl-CoA:carbon-dioxide ligase (ADP-forming) (EC 6.4.1.2), encoded by LMTR13_RS17360 or (LMTR13_RS23370 and LMTR13_RS17360).
- NADPH + 2 H+ + (2E)-Dodecenoyl-[acp] -> NADP + Dodecanoyl-ACP in the cytosol. Dodecanoyl-[acyl-carrier protein]: malonyl-CoA C-acyltransferase(decarboxylating, oxoacyl- and enoyl-reducing and thioester-hydrolysing) (EC 1.3.1.10, 1.3.1.39, 2.3.1.85), encoded by LMTR13_RS11110 and LMTR13_RS35065.
- NADH + H+ + (2E)-Hexadecenoyl-[acp] -> NAD + hexadecanoyl-acp in the cytosol. Hexadecanoyl-[acyl-carrier protein]:malonyl-CoA C-acyltransferase(decarboxylating, oxoacyl- and enoyl-reducing) (EC 1.3.1.9, 2.3.1.86), encoded by LMTR13_RS30420 and LMTR13_RS14330.
- NADH + 2 H+ + (2E)-Tetradecenoyl-[acp] -> NAD + Myristoyl-ACP in the cytosol. Tetradecanoyl-[acyl-carrier protein]:malonyl-CoA C-acyltransferase(decarboxylating, oxoacyl- and enoyl-reducing) (EC 1.3.1.9, 2.3.1.86), encoded by LMTR13_RS30420 and LMTR13_RS14330.
- NADPH + H+ + (2E)-Octenoyl-[acp] -> NADP + Octanoyl-ACP in the cytosol. Octanoyl-[acyl-carrier protein]:malonyl-CoA C-acyltransferase(decarboxylating, oxoacyl- and enoyl-reducing and thioester-hydrolysing) (EC 1.3.1.10, 1.3.1.39, 2.3.1.85), encoded by LMTR13_RS11110 and LMTR13_RS35065.
- NADH + H+ + (2E)-Hexenoyl-[acp] -> NAD + Hexanoyl-ACP in the cytosol. Hexanoyl-[acyl-carrier protein]:malonyl-CoA C-acyltransferase(decarboxylating, oxoacyl- and enoyl-reducing) (EC 1.3.1.9, 2.3.1.86), encoded by LMTR13_RS30420 and LMTR13_RS14330.

Genes: LMTR13_RS11110, LMTR13_RS35065, LMTR13_RS22675, LMTR13_RS30265, LMTR13_RS26180, LMTR13_RS08980, LMTR13_RS18385, LMTR13_RS15020, LMTR13_RS00730, LMTR13_RS21580, LMTR13_RS21575, LMTR13_RS36825, LMTR13_RS30420, LMTR13_RS14330, LMTR13_RS22690, LMTR13_RS28730, LMTR13_RS02345, LMTR13_RS21965, LMTR13_RS26415, LMTR13_RS32245, LMTR13_RS22685, LMTR13_RS10070, LMTR13_RS13355, LMTR13_RS33560, LMTR13_RS05280, LMTR13_RS22965, LMTR13_RS24545, LMTR13_RS23040, LMTR13_RS29690, LMTR13_RS32325, LMTR13_RS35415, LMTR13_RS37970, LMTR13_RS36835, LMTR13_RS36795, LMTR13_RS05395, LMTR13_RS36875, LMTR13_RS36480, LMTR13_RS14885, LMTR13_RS30880, LMTR13_RS19530, LMTR13_RS35660, LMTR13_RS30210, LMTR13_RS34780, LMTR13_RS28520, LMTR13_RS10080, LMTR13_RS22870, LMTR13_RS03525, LMTR13_RS26110, LMTR13_RS35025, LMTR13_RS25360, LMTR13_RS00910, LMTR13_RS10870, LMTR13_RS34725, LMTR13_RS05400, LMTR13_RS06570, LMTR13_RS08260, LMTR13_RS35860, LMTR13_RS28535, LMTR13_RS17360, LMTR13_RS23370

Subsystem: Fatty acid biosynthesis